One subsystem of AGORA2 Eisenbergiella nov ERR2221178, a genome-scale metabolic model of Eisenbergiella nov ERR2221178, version 2.01: 20 reactions and 36 genes.

1. 1,4-beta-D-Glucan glucohydrolase, EC 3.2.1.21
   cellobiose + H2O → 2 D-glucose  (cytosol)
   Genes: ERR2221178.contigs.RAST.CDS.1562 or ERR2221178.contigs.RAST.CDS.303 or ERR2221178.contigs.RAST.CDS.2695 or ERR2221178.contigs.RAST.CDS.45 or ERR2221178.contigs.RAST.CDS.4292 or ERR2221178.contigs.RAST.CDS.410 or ERR2221178.contigs.RAST.CDS.3533 or ERR2221178.contigs.RAST.CDS.5342 or ERR2221178.contigs.RAST.CDS.2434 or ERR2221178.contigs.RAST.CDS.6370 or ERR2221178.contigs.RAST.CDS.4310 or ERR2221178.contigs.RAST.CDS.439 or ERR2221178.contigs.RAST.CDS.4300 or ERR2221178.contigs.RAST.CDS.4218 or ERR2221178.contigs.RAST.CDS.5117 or ERR2221178.contigs.RAST.CDS.5837 or ERR2221178.contigs.RAST.CDS.4913 or ERR2221178.contigs.RAST.CDS.4656

2. beta-glucosidase (methyl-alpha-D-glucoside), EC 3.2.1.21
   H2O + alpha-Methyl-D-glucoside ⇌ D-glucose + methanol  (cytosol)
   Genes: ERR2221178.contigs.RAST.CDS.4913 or ERR2221178.contigs.RAST.CDS.4656 or ERR2221178.contigs.RAST.CDS.4218 or ERR2221178.contigs.RAST.CDS.4300 or ERR2221178.contigs.RAST.CDS.5837 or ERR2221178.contigs.RAST.CDS.5117 or ERR2221178.contigs.RAST.CDS.3533 or ERR2221178.contigs.RAST.CDS.2434 or ERR2221178.contigs.RAST.CDS.5342 or ERR2221178.contigs.RAST.CDS.410 or ERR2221178.contigs.RAST.CDS.439 or ERR2221178.contigs.RAST.CDS.4310 or ERR2221178.contigs.RAST.CDS.6370 or ERR2221178.contigs.RAST.CDS.1562 or ERR2221178.contigs.RAST.CDS.2695 or ERR2221178.contigs.RAST.CDS.45 or ERR2221178.contigs.RAST.CDS.4292 or ERR2221178.contigs.RAST.CDS.303

3. beta-glucosidase, EC 3.2.1.21
   H2O + beta-Methylglucoside ⇌ D-glucose + methanol  (cytosol)
   Genes: ERR2221178.contigs.RAST.CDS.5117 or ERR2221178.contigs.RAST.CDS.5837 or ERR2221178.contigs.RAST.CDS.4300 or ERR2221178.contigs.RAST.CDS.4218 or ERR2221178.contigs.RAST.CDS.4913 or ERR2221178.contigs.RAST.CDS.4656 or ERR2221178.contigs.RAST.CDS.303 or ERR2221178.contigs.RAST.CDS.4292 or ERR2221178.contigs.RAST.CDS.45 or ERR2221178.contigs.RAST.CDS.2695 or ERR2221178.contigs.RAST.CDS.1562 or ERR2221178.contigs.RAST.CDS.6370 or ERR2221178.contigs.RAST.CDS.4310 or ERR2221178.contigs.RAST.CDS.439 or ERR2221178.contigs.RAST.CDS.410 or ERR2221178.contigs.RAST.CDS.3533 or ERR2221178.contigs.RAST.CDS.2434 or ERR2221178.contigs.RAST.CDS.5342

4. Maltodextrin glucosidase (dextrin), EC 3.2.1.20
   Dextrin + 5 H2O → 6 D-glucose  (cytosol)
   Genes: ERR2221178.contigs.RAST.CDS.952 or ERR2221178.contigs.RAST.CDS.5708

5. beta-fructofuranosidase, EC 3.2.1.26
   H2O + Sucrose 6-phosphate → D-Fructose + D-Glucose 6-phosphate  (cytosol)
   Genes: ERR2221178.contigs.RAST.CDS.5394 or ERR2221178.contigs.RAST.CDS.5302 or ERR2221178.contigs.RAST.CDS.3202 or ERR2221178.contigs.RAST.CDS.6194 or ERR2221178.contigs.RAST.CDS.2596

6. glycogen synthase (ADPGlc), EC 2.4.1.21
   ADP alpha-D-glucoside(2-) → ADP + Glycogen + H+  (cytosol)
   Genes: ERR2221178.contigs.RAST.CDS.5920

7. glycogen phosphorylase
   Glycogen + phosphate → D-Glucose 1-phosphate  (cytosol)
   Genes: ERR2221178.contigs.RAST.CDS.485 or ERR2221178.contigs.RAST.CDS.395

8. Isomaltose 6-alpha-D-glucanohydrolase, EC 3.2.1.10
   H2O + Isomaltose, Brachiose → 2 D-glucose  (cytosol)
   Genes: ERR2221178.contigs.RAST.CDS.5708 or ERR2221178.contigs.RAST.CDS.952

9. Alpha, Alpha-Trehalase, EC 3.2.1.28
   H2O + Trehalose → 2 D-glucose  (cytosol)
   Genes: ERR2221178.contigs.RAST.CDS.1154 or ERR2221178.contigs.RAST.CDS.4561 or ERR2221178.contigs.RAST.CDS.4519

10. Amylomaltase (maltotriose), EC 2.4.1.25
   Maltose + maltotriose → D-glucose + Maltotetraose  (cytosol)
   Genes: ERR2221178.contigs.RAST.CDS.394

11. Amylomaltase (maltotetraose), EC 2.4.1.25
   Maltose + Maltotetraose → D-glucose + maltopentaose  (cytosol)
   Genes: ERR2221178.contigs.RAST.CDS.394

12. Amylomaltase (maltopentaose), EC 2.4.1.25
   Maltose + maltopentaose → D-glucose + Maltohexaose  (cytosol)
   Genes: ERR2221178.contigs.RAST.CDS.394

13. Amylomaltase (maltohexaose), EC 2.4.1.25
   Maltose + Maltohexaose → D-glucose + maltoheptaose  (cytosol)
   Genes: ERR2221178.contigs.RAST.CDS.394

14. Maltodextrin glucosidase (maltoheptaose), EC 3.2.1.1
   H2O + maltoheptaose → D-glucose + Maltohexaose  (cytosol)
   Genes: ERR2221178.contigs.RAST.CDS.5708 or ERR2221178.contigs.RAST.CDS.952

15. Maltodextrin glucosidase (maltohexaose), EC 3.2.1.1
   H2O + Maltohexaose → D-glucose + maltopentaose  (cytosol)
   Genes: ERR2221178.contigs.RAST.CDS.952 or ERR2221178.contigs.RAST.CDS.5708

16. Maltodextrin glucosidase (maltopentaose), EC 3.2.1.1
   H2O + maltopentaose → D-glucose + Maltotetraose  (cytosol)
   Genes: ERR2221178.contigs.RAST.CDS.952 or ERR2221178.contigs.RAST.CDS.5708

17. Maltodextrin glucosidase (maltotetraose), EC 3.2.1.1
   H2O + Maltotetraose → D-glucose + maltotriose  (cytosol)
   Genes: ERR2221178.contigs.RAST.CDS.5708 or ERR2221178.contigs.RAST.CDS.952

18. Maltodextrin Glucosidase (Maltotriose), EC 3.2.1.20
   H2O + maltotriose → D-glucose + Maltose  (cytosol)
   Genes: ERR2221178.contigs.RAST.CDS.952 or ERR2221178.contigs.RAST.CDS.5708

19. Alpha-Glucosidase, EC 3.2.1.20
   H2O + Maltose → 2 D-glucose  (cytosol)
   Genes: (ERR2221178.contigs.RAST.CDS.5708 or ERR2221178.contigs.RAST.CDS.952) or (ERR2221178.contigs.RAST.CDS.2715 or ERR2221178.contigs.RAST.CDS.1375) or ERR2221178.contigs.RAST.CDS.5517

20. maltose O-acetyltransferase, EC 2.3.1.79
   Acetyl-CoA + Maltose ⇌ Acetyl-maltose + CoA  (cytosol)
   Genes: ERR2221178.contigs.RAST.CDS.1245

Genes: ERR2221178.contigs.RAST.CDS.394, ERR2221178.contigs.RAST.CDS.1562, ERR2221178.contigs.RAST.CDS.303, ERR2221178.contigs.RAST.CDS.2695, ERR2221178.contigs.RAST.CDS.45, ERR2221178.contigs.RAST.CDS.4292, ERR2221178.contigs.RAST.CDS.410, ERR2221178.contigs.RAST.CDS.3533, ERR2221178.contigs.RAST.CDS.5342, ERR2221178.contigs.RAST.CDS.2434, ERR2221178.contigs.RAST.CDS.6370, ERR2221178.contigs.RAST.CDS.4310, ERR2221178.contigs.RAST.CDS.439, ERR2221178.contigs.RAST.CDS.4300, ERR2221178.contigs.RAST.CDS.4218, ERR2221178.contigs.RAST.CDS.5117, ERR2221178.contigs.RAST.CDS.5837, ERR2221178.contigs.RAST.CDS.4913, ERR2221178.contigs.RAST.CDS.4656, ERR2221178.contigs.RAST.CDS.952, ERR2221178.contigs.RAST.CDS.5708, ERR2221178.contigs.RAST.CDS.5394, ERR2221178.contigs.RAST.CDS.5302, ERR2221178.contigs.RAST.CDS.3202, ERR2221178.contigs.RAST.CDS.6194, ERR2221178.contigs.RAST.CDS.2596, ERR2221178.contigs.RAST.CDS.485, ERR2221178.contigs.RAST.CDS.395, ERR2221178.contigs.RAST.CDS.5920, ERR2221178.contigs.RAST.CDS.2715, ERR2221178.contigs.RAST.CDS.1375, ERR2221178.contigs.RAST.CDS.5517, ERR2221178.contigs.RAST.CDS.1245, ERR2221178.contigs.RAST.CDS.1154, ERR2221178.contigs.RAST.CDS.4561, ERR2221178.contigs.RAST.CDS.4519

Subsystem: Starch and sucrose metabolism